Path2Models BMID000000142247: Reactions with no subsystem
Organism: Phaeobacter gallaeciensis (strain 2.10)
23 reactions and 43 genes.

- AH2 + fumarate(2-) <=> succinate(2-) + an oxidized electron acceptor in the intracellular. succinate:acceptor oxidoreductase (EC 1.3.99.1), encoded by PGA2_c03300 or PGA2_c03310 or PGA2_c03320 or PGA2_c03340.
- H(+) + thioredoxin + trioxidosulfanidosulfate(1-) + O-acetyl-L-serine zwitterion <=> thioredoxin disulfide + acetate + L-cysteine zwitterion + HSO(3)(-) in the intracellular. O3-acetyl-L-serine:thiosulfate 2-amino-2-carboxyethyltransferase (reducing, L-cysteine-forming) (EC 2.5.1.47, 2.5.1.49, 4.2.99.8), encoded by PGA2_c13850 or PGA2_c07150.
- citrate <=> acetate + oxaloacetate in the intracellular. citrate oxaloacetate-lyase (forming acetate from the pro-S carboxymethyl group of citrate) (EC 4.1.3.6), encoded by PGA2_c16800 or PGA2_c26800.
- 2 H2O + formaldehyde <=> methanol + hydrogen peroxide in the intracellular. methanol:hydrogen-peroxide oxidoreductase (EC 1.11.1.21, 1.11.1.6, 1.11.1.7), encoded by PGA2_c23420 or PGA2_c23440 or PGA2_95p050.
- H2O + cystathionine <=> homocysteine zwitterion + NH4(+) + pyruvate in the intracellular. Cystathionine L-homocysteine-lyase (deaminating) (EC 4.4.1.8), encoded by PGA2_c30030.
- pyruvate + 2-Hydroxyethyl-ThPP <=> H(+) + 2-acetyllactate + Thiamine diphosphate in the intracellular. 2-Acetolactate pyruvate-lyase (carboxylating) (EC 2.2.1.6), encoded by PGA2_239p2050 or PGA2_c12330 or PGA2_c19100 or PGA2_c19110.
- CoA + pyruvate + NAD(+) <=> NADH(2-) + CO(2) + acetyl-CoA(4-) in the intracellular. pyruvate:NAD+ 2-oxidoreductase (CoA-acetylating) (EC 1.2.1.-, 1.2.1.51, 1.2.4.1, 1.8.1.4, 2.3.1.12), encoded by PGA2_95p350 or PGA2_c03140 or PGA2_c16420 or PGA2_c17190 or PGA2_c17350 or PGA2_c17360 or PGA2_c17370.
- acetyl-CoA(4-) + Carboxybiotin-carboxyl-carrier protein <=> malonyl-CoA(5-) + Holo-[carboxylase] in the intracellular. Acetyl-CoA:carbon-dioxide ligase (ADP-forming) (EC 6.4.1.2), encoded by PGA2_c01000 or PGA2_c12580 or PGA2_c12590 or PGA2_c28430.
- ATP + bicarbonate + Holo-[carboxylase] <=> Carboxybiotin-carboxyl-carrier protein + ADP + phosphate in the intracellular. biotin-carboxyl-carrier-protein:carbon-dioxide ligase (ADP-forming) (EC 6.3.4.14), encoded by PGA2_c12580 or PGA2_c01000 or PGA2_c12590 or PGA2_c28430.
- 5,6,7,8-tetrahydrosarcinapterin + acetyl-CoA(4-) <=> 5-methyltetrahydrosarcinapterin(4-) + CoA + carbon monoxide(1+) in the intracellular. Tetrahydrosarcinapterin + Acetyl-CoA <=> 5-Methyl-H4SPT + CoA + CO (EC 2.3.1.-), encoded by PGA2_c16040 or PGA2_c19700 or PGA2_c19720.
- H(+) + 3-methyl-2-oxobutanoate + Enzyme N6-(lipoyl)lysine <=> CO(2) + [Dihydrolipoyllysine-residue (2-methylpropanoyl)transferase] S-(2-methylpropanoyl)dihydrolipoyllysine in the intracellular. 3-methyl-2-oxobutanoate:[dihydrolipoyllysine-residue (2-methylpropanoyl)transferase] lipoyllysine 2-oxidoreductase (decarboxylating, acceptor-2-methylpropanoylating) (EC 1.2.4.4), encoded by PGA2_c31900.
- H(+) + (S)-3-methyl-2-oxovalerate + Enzyme N6-(lipoyl)lysine <=> CO(2) + [Dihydrolipoyllysine-residue (2-methylpropanoyl)transferase] S-(2-methylbutanoyl)dihydrolipoyllysine in the intracellular. (S)-3-Methyl-2-oxopentanoate:[dihydrolipoyllysine-residue (2-methylpropanoyl)transferase] lipoyllysine 2-oxidoreductase (decarboxylating, acceptor-2-methylpropanoylating) (EC 1.2.4.4), encoded by PGA2_c31900.
- H(+) + 4-methyl-2-oxopentanoate + Enzyme N6-(lipoyl)lysine <=> CO(2) + [Dihydrolipoyllysine-residue (2-methylpropanoyl)transferase] S-(3-methylbutanoyl)dihydrolipoyllysine in the intracellular. 4-methyl-2-oxopentanoate:[dihydrolipoyllysine-residue (2-methylpropanoyl)transferase] lipoyllysine 2-oxidoreductase (decarboxylating, acceptor-2-methylpropanoylating) (EC 1.2.4.4), encoded by PGA2_c31900.
- CoA + 2-oxoglutarate + NAD(+) <=> NADH(2-) + CO(2) + succinyl-CoA(5-) in the intracellular. 2-Oxoglutarate dehydrogenase complex (EC 1.2.1.52, 1.2.4.2, 1.8.1.4, 2.3.1.61), encoded by PGA2_95p350 or PGA2_c03140 or PGA2_c03160 or PGA2_c03170 or PGA2_c17190.
- 2 H(+) + 2-oxoglutarate + Enzyme N6-(lipoyl)lysine <=> CO(2) + [Dihydrolipoyllysine-residue succinyltransferase] S-succinyldihydrolipoyllysine in the intracellular. 2-oxoglutarate:[dihydrolipoyllysine-residue succinyltransferase]-lipoyllysine 2-oxidoreductase (decarboxylating, acceptor-succinylating) (EC 1.2.4.2), encoded by PGA2_95p350 or PGA2_c03140 or PGA2_c03160 or PGA2_c03170 or PGA2_c17190.
- H(+) + formate <=> CO(2) + H2 in the intracellular. R09094, encoded by PGA2_c23850 or PGA2_c25640 or PGA2_c25650 or PGA2_c25660.
- NAD(+) + (2R,3S)-3-isopropylmalate(2-) <=> NADH(2-) + CO(2) + 4-methyl-2-oxopentanoate in the intracellular. RXN-13158.c (EC 1.1.1.85), encoded by PGA2_c27740.
- 3 H(+) + 2 NADH(2-) + L-histidine zwitterion <=> L-histidinol(1+) + H2O + 2 NAD(+) in the intracellular. L-Histidinol:NAD+ oxidoreductase (EC 1.1.1.23), encoded by PGA2_c01490.
- isocitrate(3-) <=> citrate in the intracellular. citrate hydroxymutase (EC 4.2.1.3), encoded by PGA2_c17920.
- (2S)-2-isopropylmalate(2-) <=> (2R,3S)-3-isopropylmalate(2-) in the intracellular. 3-isopropylmalate dehydratase (EC 4.2.1.33), encoded by PGA2_c27690 or PGA2_c27700.
- glycine + L-tyrosine zwitterion + L-aspartate(1-) + L-lysinium(1+) + L-threonine zwitterion + L-isoleucine zwitterion + L-leucine zwitterion + L-valine zwitterion + L-argininium(1+) + L-asparagine zwitterion + glutamate(1-) + L-glutamine zwitterion + L-proline + L-histidine zwitterion + L-alanine zwitterion + L-serine + L-cysteine zwitterion + L-methionine zwitterion + L-phenylalanine + L-tryptophan zwitterion + AMP + GMP(3-) + CMP + UMP(2-) + dAMP + dGMP(2-) + dCMP(2-) + dTMP + glycogen + ATP => ADP + phosphate + biomass in the biomass. BIOMASS_REACTION, no gene assigned.
- 2-iminoacetate + C15815 + L-tyrosine zwitterion <=> 4-methyl-5-(2-phosphonatooxyethyl)thiazole(2-) in the intracellular. R07465, encoded by PGA2_c08800.
- 4-methyl-5-(2-phosphonatooxyethyl)thiazole(2-) <=> C15815 + 1-deoxy-D-xylulose 5-phosphate(2-) + L-tyrosine zwitterion in the intracellular. R07464, encoded by PGA2_c08800.

Genes: PGA2_c03300, PGA2_c03310, PGA2_c03320, PGA2_c03340, PGA2_c12580, PGA2_c01000, PGA2_c12590, PGA2_c28430, PGA2_c13850, PGA2_c07150, PGA2_239p2050, PGA2_c12330, PGA2_c19100, PGA2_c19110, PGA2_c23420, PGA2_c23440, PGA2_95p050, PGA2_c08800, PGA2_c30030, PGA2_c31900, PGA2_c17920, PGA2_95p350, PGA2_c03140, PGA2_c16420, PGA2_c17190, PGA2_c17350, PGA2_c17360, PGA2_c17370, PGA2_c03160, PGA2_c03170, PGA2_c16800, PGA2_c26800, PGA2_c16040, PGA2_c19700, PGA2_c19720, PGA2_c23850, PGA2_c25640, PGA2_c25650, PGA2_c25660, PGA2_c27740, PGA2_c27690, PGA2_c27700, PGA2_c01490